One subsystem of Lactobacillus plantarum strain C410L1 (Tjmoutinho/Lactobacillus), a genome-scale metabolic model of Lactiplantibacillus plantarum: 3 reactions and 5 genes.
The model file names no subsystems; reactions are grouped by the subsystem or pathway that their identifiers have in BiGG, VMH, KEGG or MetaCyc, so a group may be only a fragment of its pathway.

1. ATP:D-fructose-6-phosphate 1-phosphotransferase, EC 2.7.1.11
   ATP + D-fructose-6-phosphate <=> ADP + H+ + D-fructose-1,6-bisphosphate  (cytosol)
   Genes: 1590_._310_._peg_._883 or (1590_._310_._peg_._1404 or 1590_._310_._peg_._1669)

2. D-Fructose-1,6-bisphosphate 1-phosphohydrolase, EC 3.1.3.11
   H2O + D-fructose-1,6-bisphosphate => Phosphate + D-fructose-6-phosphate  (cytosol)
   Genes: 1590_._310_._peg_._304

3. D-fructose-1,6-bisphosphate D-glyceraldehyde-3-phosphate-lyase (glycerone-phosphate-forming), EC 4.1.2.13
   D-fructose-1,6-bisphosphate <=> Glycerone-phosphate + Glyceraldehyde3-phosphate  (cytosol)
   Genes: 1590_._310_._peg_._2184

Genes: 1590_._310_._peg_._883, 1590_._310_._peg_._1404, 1590_._310_._peg_._1669, 1590_._310_._peg_._304, 1590_._310_._peg_._2184

Subsystem: Methane metabolism